Cardiolipin Biosynthesis CL(15:0/21:0/22:0/23:0) (SMP0662733)

Organism: Rattus norvegicus
Category: Metabolite Pathway / Metabolic
Propagated by homology from SMP0222219

Summary
Cardiolipin (CL) is an important component of the inner mitochondrial membrane where it constitutes about 20% of the total lipid composition. It is essential for the optimal function of numerous enzymes that are involved in mitochondrial energy metabolism (Wikipedia). Cardiolipin biosynthesis occurs mainly in the mitochondria, but there also exists an alternative synthesis route for CDP-diacylglycerol that takes place in the endoplasmic reticulum. This second route may supplement this pathway. All membrane-localized enzymes are coloured dark green in the image. First, dihydroxyacetone phosphate (or glycerone phosphate) from glycolysis is used by the cytosolic enzyme glycerol-3-phosphate dehydrogenase [NAD(+)] to synthesize sn-glycerol 3-phosphate. Second, the mitochondrial outer membrane enzyme glycerol-3-phosphate acyltransferase esterifies an acyl-group to the sn-1 position of sn-glycerol 3-phosphate to form 1-acyl-sn-glycerol 3-phosphate (lysophosphatidic acid or LPA). Third, the enzyme 1-acyl-sn-glycerol-3-phosphate acyltransferase converts LPA into phosphatidic acid (PA or 1,2-diacyl-sn-glycerol 3-phosphate) by esterifying an acyl-group to the sn-2 position of the glycerol backbone. PA is then transferred to the inner mitochondrial membrane to continue cardiolipin synthesis. Fourth, magnesium-dependent phosphatidate cytidylyltransferase catalyzes the conversion of PA into CDP-diacylglycerol. Fifth, CDP-diacylglycerol--glycerol-3-phosphate 3-phosphatidyltransferase synthesizes phosphatidylglycerophosphate (PGP). Sixth, phosphatidylglycerophosphatase and protein-tyrosine phosphatase dephosphorylates PGP to form phosphatidylglycerol (PG). Last, cardiolipin synthase catalyzes the synthesis of cardiolipin by transferring a phosphatidyl group from a second CDP-diacylglycerol to PG. It requires a divalent metal cation cofactor.

References
PMID 15057822, PMID 22673903, PMID 15489334, PMID 15632090